Citrate cycle (TCA cycle) in Prevotella scopos JCM 17725
Subsystem of 1236518.6 (emmamglass/ProbioticsAndWomensHealth), a genome-scale metabolic model of Prevotella scopos JCM 17725. It holds 5 reactions and 11 genes.
The model file names no subsystems; reactions are grouped by the subsystem or pathway that their identifiers have in BiGG, VMH, KEGG or MetaCyc, so a group may be only a fragment of its pathway.
Gene identifiers with a prefix, such as pmz:HMPREF0659_A6986, appear to be sequence matches in KEGG and can belong to other species.

1. Pyruvic Carboxylase, EC 6.4.1.1
   ATP + Pyruvate + H2CO3 => ADP + Phosphate + Oxaloacetate + H+  (cytosol)
   Genes: pmz:HMPREF0659_A6986

2. Malate Dehydrogenase (Nad), EC 1.1.1.299, 1.1.1.37
   NAD + L-Malate <=> NADH + Oxaloacetate + H+  (cytosol)
   Genes: pmz:HMPREF0659_A5283

3. Complex_II, EC 1.3.5.1
   Succinate + Q <=> QH2 + Fumarate  (cytosol)
   Genes: lct:BI355_0451 or pje:CRM71_00060 or abae:CL176_00560 or pmz:HMPREF0659_A5047 or pmz:HMPREF0659_A5048 or caba:SBC2_75270

4. Fumarate Hydratase, EC 4.2.1.2
   L-Malate <=> H2O + Fumarate  (cytosol)
   Genes: pmz:HMPREF0659_A6519

5. Succinate Thiokinase, EC 6.2.1.5
   ATP + CoA + Succinate <=> ADP + Phosphate + Succinyl-CoA  (cytosol)
   Genes: pmz:HMPREF0659_A5760 or pje:CRM71_03865

Genes: pmz:HMPREF0659_A6986, lct:BI355_0451, pje:CRM71_00060, abae:CL176_00560, pmz:HMPREF0659_A5047, pmz:HMPREF0659_A5048, caba:SBC2_75270, pmz:HMPREF0659_A5283, pmz:HMPREF0659_A5760, pje:CRM71_03865, pmz:HMPREF0659_A6519